Pyruvate metabolism in Agrobacterium fabrum str. C58
Subsystem of Agrobacterium_tumefaciens_str._C58_SEED_model (yw595/SEED), a genome-scale metabolic model of Agrobacterium fabrum str. C58. It holds 11 reactions and 16 genes.
The model file names no subsystems; reactions are grouped by the subsystem or pathway that their identifiers have in BiGG, VMH, KEGG or MetaCyc, so a group may be only a fragment of its pathway.

1. (R)-S-Lactoylglutathione methylglyoxal-lyase (isomerizing) (rxn01834), EC 4.4.1.5
   (R)-S-Lactoylglutathione <-> GSH + 2-Oxopropanal  (cytosol)
   Genes: (peg.2468) or (peg.1817)

2. (S)-lactaldehyde:NAD+ oxidoreductase (rxn01053), EC 1.2.1.22
   H2O + NAD + L-Lactaldehyde <-> NADH + 2 H+ + L-Lactate  (cytosol)
   Genes: (peg.3966) or (peg.4882) or (peg.3324)

3. (S)-Lactate:ferricytochrome-c 2-oxidoreductase (rxn00145), EC 1.1.2.3
   2 Cytochrome c3+ + L-Lactate <-> Pyruvate + 2 H+ + 2 Cytochrome c2+  (cytosol)
   Genes: (peg.5008) or (peg.3693) or (peg.2332)

4. (R)-Lactate:NAD+ oxidoreductase (rxn00500), EC 1.1.1.28
   NAD + D-Lactate <-> NADH + Pyruvate + H+  (cytosol)
   Genes: peg.3692

5. ATP:pyruvate,orthophosphate phosphotransferase (rxn00151), EC 2.7.9.1
   ATP + Phosphate + Pyruvate + H+ <-> PPi + AMP + Phosphoenolpyruvate  (cytosol)
   Genes: peg.803

6. (R)-Lactate:ferricytochrome-c 2-oxidoreductase (rxn00146), EC 1.1.2.4
   2 Cytochrome c3+ + D-Lactate <-> Pyruvate + 2 H+ + 2 Cytochrome c2+  (cytosol)
   Genes: peg.3692

7. L-Malate glyoxylate-lyase (CoA-acetylating) (rxn00330), EC 4.1.3.2
   H2O + Acetyl-CoA + Glyoxalate -> CoA + H+ + L-Malate  (cytosol)
   Genes: peg.47

8. (S)-Malate:NADP+ oxidoreductase(oxaloacetate-decarboxylating) (rxn00159), EC 1.1.1.39
   NAD + L-Malate -> NADH + CO2 + Pyruvate  (cytosol)
   Genes: peg.1672

9. (S)-Malate:NADP+ oxidoreductase(oxaloacetate-decarboxylating) (rxn00161), EC 1.1.1.39
   NADP + L-Malate -> NADPH + CO2 + Pyruvate  (cytosol)
   Genes: peg.3196

10. (S)-Malate:(acceptor) oxidoreductase (rxn00935), EC 1.1.99.16
   FAD + L-Malate <-> Oxaloacetate + FADH2  (cytosol)
   Genes: peg.811

11. S-(2-Hydroxyacyl)glutathione hydrolase (rxn01274), EC 3.1.2.6
   H2O + (R)-S-Lactoylglutathione -> GSH + H+ + D-Lactate  (cytosol)
   Genes: (peg.5188) or (peg.3461)

Genes: peg.2468, peg.1817, peg.3966, peg.4882, peg.3324, peg.47, peg.5008, peg.3693, peg.2332, peg.1672, peg.5188, peg.3461, peg.3692, peg.803, peg.3196, peg.811